KBase model GCF_000954135.1: D-Alanine metabolism
Organism: Ralstonia mannitolilytica
3 reactions and 2 genes.
The model file names no subsystems; reactions are grouped by the subsystem or pathway that their identifiers have in BiGG, VMH, KEGG or MetaCyc, so a group may be only a fragment of its pathway.

1. alanine racemase (rxn00283_c0), EC 5.1.1.1
   L-Alanine <-> D-Alanine  (cytosol)
   Genes: alr [TK49_RS10990]
   KEGG R00401

2. D-Alanine:2-oxoglutarate aminotransferase (rxn00849_c0), EC 2.6.1.21
   2-Oxoglutarate + D-Alanine <-> Pyruvate + D-Glutamate  (cytosol)
   Genes: TK49_RS17175
   KEGG R01148

3. D-AlanineD-Alanine ligase (ADP-forming) (rxn00851_c0), EC 6.3.2.4
   ATP + 2 D-Alanine -> ADP + Phosphate + H+ + Ala-Ala  (cytosol)
   KEGG R01150